panLactobacillus_crispatus (korem-lab/pymgpipe): genome-scale metabolic model of an organism or community that the file does not name
File panLactobacillus_crispatus.mat in the GitHub repository korem-lab/pymgpipe.
Molecular Systems Physiology group, www.vmh.life

The model has 1280 reactions, 1254 metabolites and 0 genes. Metabolites by compartment: cytosol 1120, extracellular space 134.

Subsystems (reactions, genes):
- Exchange/demand reaction: 148, 0
- Transport, extracellular: 143, 0
- Glycerophospholipid metabolism: 125, 0
- Fatty acid synthesis: 104, 0
- Cell wall biosynthesis: 73, 0
- Nucleotide interconversion: 70, 0
- Glycolysis/gluconeogenesis: 31, 0
- Xenobiotics metabolism: 24, 0
- Fructose and mannose metabolism: 21, 0
- Starch and sucrose metabolism: 19, 0
- Folate metabolism: 18, 0
- Peptide metabolism: 18, 0
- Pentose phosphate pathway: 18, 0
- Aminosugar metabolism: 17, 0
- Flavonoid, isoflavonoid, and polyphenol metabolism: 17, 0
- Pyruvate metabolism: 16, 0
- Vitamin B2 metabolism: 16, 0
- Ubiquinone and other terpenoid-quinone biosynthesis: 15, 0
- Methionine and cysteine metabolism: 14, 0
- Pyrimidine synthesis: 14, 0
- Terpenoid backbone biosynthesis: 14, 0
- Reactions with no subsystem: 13, 0
- Pentose and glucuronate interconversions: 12, 0
- Vitamin B12 metabolism: 12, 0
- Miscellaneous: 12, 0
- Arginine and proline metabolism: 11, 0
- Lysine metabolism: 11, 0
- Fatty acid oxidation: 11, 0
- Glycine, serine, alanine, and threonine metabolism: 11, 0
- NAD metabolism: 11, 0
- Citric acid cycle: 10, 0
- Pyrimidine catabolism: 10, 0
- Vitamin B6 metabolism: 9, 0
- Propanoate metabolism: 8, 0
- CoA synthesis: 8, 0
- Alanine and aspartate metabolism: 8, 0
- Cholesterol metabolism: 8, 0
- Glyoxylate and dicarboxylate metabolism: 8, 0
- Galactose metabolism: 8, 0
- Thiamine metabolism: 8, 0
- Plant polysaccharide degradation: 7, 0
- Bile acid metabolism: 7, 0
- Valine, leucine, and isoleucine metabolism: 7, 0
- Purine catabolism: 6, 0
- Tryptophan metabolism: 6, 0
- Beta-alanine metabolism: 6, 0
- Sphingolipid metabolism: 6, 0
- N-glycan degradation: 6, 0
- Biotin metabolism: 6, 0
- Squalene and cholesterol synthesis: 6, 0
- Tyrosine metabolism: 5, 0
- Sulfur metabolism: 5, 0
- Nucleotide sugar metabolism: 5, 0
- O-glycan degradation: 5, 0
- Nucleotide salvage pathway: 4, 0
- Purine synthesis: 4, 0
- Drug metabolism: 4, 0
- Urea cycle: 4, 0
- Glutamate metabolism: 4, 0
- Vitamin A metabolism: 4, 0
- Others: 4, 0
- Methane metabolism: 3, 0
- Ascorbate and aldarate metabolism: 3, 0
- Lipopolysaccharide biosynthesis: 3, 0
- Histidine metabolism: 3, 0
- Phenylalanine metabolism: 3, 0
- Benzoate degradation: 2, 0
- Glutathione metabolism: 2, 0
- Atrazine degradation: 2, 0
- Geraniol degradation: 2, 0
- Bile acid synthesis: 2, 0
- Histone phosphorylation: 2, 0
- Limonene and pinene degradation: 2, 0
- Unassigned: 2, 0
- Butanoate metabolism: 2, 0
- Aminobenzoate degradation: 1, 0
- Heparan sulfate degradation: 1, 0
- tRNA Charging: 1, 0
- Glycosphingolipid metabolism: 1, 0
- Biosynthesis of siderophore group nonribosomal peptides: 1, 0
- C5-branched dibasic acid metabolism: 1, 0
- Primary amine metabolism: 1, 0
- Cyanoamino acid metabolism: 1, 0
- Oxidative phosphorylation: 1, 0
- Selenoamino acid metabolism: 1, 0
- ROS detoxification: 1, 0
- CoA catabolism: 1, 0

Biomass reaction biomassPan: 0.0032906 10-Formyltetrahydrofolate + 0.0032906 2-Demethylmenaquinone 8 + 0.0032906 5-Methyltetrahydrofolate + 0.0041583 acyl carrier protein + 0.029929 Peptidoglycan polymer (n subunits) + 0.0032906 Adenosylcobalamin + 0.00020068 Anteisoheptadecanoyllipoteichoic acid (n=24), linked, unsubstituted + 0.00020068 Anteisoheptadecanoyllipoteichoic acid (n=24), linked, N-acetyl-D-glucosamine + 0.00020068 Anteisoheptadecanoyllipoteichoic acid (n=24), linked, D-alanine substituted + 0.00020068 Anteisoheptadecanoyllipoteichoic acid (n=24), linked, glucose substituted + 0.41813 L-alanine + 0.0041583 S-Adenosyl-L-methionine + 0.2454 L-arginine + 0.19876 L-asparagine + 0.19876 L-aspartate + 40.2481 ATP + 0.0041583 calcium(2+) + 0.0041583 Chloride + 0.0092359 cardiolipin (tetraoctadecanoyl, n-C18:0) + 0.0092359 cardiolipin (14-methyl-hexadecanoyl, anteiso-C17) + 0.0092359 cardiolipin (15-methyl-hexadecanoyl, iso-C17) + 0.0041583 Coenzyme A + 0.0041583 Co2+ + 0.082748 CTP + 0.0041583 Cu2+ + 0.07544 L-cysteine + 0.018301 dATP + 0.01222 dCTP + 0.01222 dGTP + DNA replication + 0.018301 dTTP + 0.0041583 Flavin adenine dinucleotide oxidized + 0.0041583 Fe2+ + 0.0041583 Fe3+ + 0.22785 L-glutamine + 0.22785 L-glutamate + 0.50825 Glycine + 0.001806 glycerol teichoic acid (n=45), linked, unsubstituted + 0.001806 glycerol teichoic acid (n=45), linked, D-ala substituted + 0.001806 glycerol teichoic acid (n=45), linked, glucose substituted + 0.0032906 Reduced glutathione + 0.13326 GTP + 26.4694 Water + 0.081047 L-histidine + 0.00020068 Isoheptadecanoyllipoteichoic acid (n=24), linked, unsubstituted + 0.00020068 Isoheptadecanoyllipoteichoic acid (n=24), linked, N-acetyl-D-glucosamine + 0.00020068 Isoheptadecanoyllipoteichoic acid (n=24), linked, D-alanine substituted + 0.00020068 Isoheptadecanoyllipoteichoic acid (n=24), linked, glucose substituted + 0.24951 L-isoleucine + 0.0041583 potassium + 0.37932 L-leucine + 0.29504 L-lysine + 0.1286 L-methionine + 0.0041583 magnesium + 0.0041583 Mn2+ + 0.0032906 Menaquinone 8 + 0.0041583 Nicotinamide adenine dinucleotide + 0.0041583 Nicotinamide adenine dinucleotide phosphate + 0.0092359 phosphatidylethanolamine (dioctadecanoyl, n-C18:0) + 0.0092359 Phosphatidylethanolamine (14-methyl-hexadecanoyl, anteiso-C17) + 0.0092359 Phosphatidylethanolamine (15-methyl-hexadecanoyl, iso-C17) + 0.0092359 Phosphatidylglycerol (dioctadecanoyl, n-C18:0) + 0.0092359 Phosphatidylglycerol (14-methyl-hexadecanoyl, anteiso-C17) + 0.0092359 Phosphatidylglycerol (15-methyl-hexadecanoyl, iso-C17) + 0.15982 L-phenylalanine + 0.0032906 Protoheme + 0.18521 L-proline + Protein biosynthesis + 0.0032906 Putrescine + 0.0041583 Pyridoxal 5-phosphate + 0.0032906 Ubiquinone-8 + 0.0041583 Riboflavin + RNA transcription + 0.18696 L-serine + 0.0032906 Siroheme + 0.0041583 sulfate + 0.0032906 Spermidine + 0.00020068 Stearoyllipoteichoic acid (n=24), linked, unsubstituted + 0.00020068 Stearoyllipoteichoic acid (n=24), linked, N-acetyl-D-glucosamine + 0.00020068 Stearoyllipoteichoic acid (n=24), linked, D-alanine substituted + 0.00020068 Stearoyllipoteichoic acid (n=24), linked, glucose substituted + 0.0018762 minor teichoic acid (acetylgalactosamine glucose phosphate, n=30) + 0.0032906 5,6,7,8-Tetrahydrofolate + 0.0032906 Thiamine diphosphate + 0.21233 L-threonine + 0.048896 L-tryptophan + 0.12112 L-tyrosine + 0.029929 Undecaprenyl diphosphate + 0.089369 UTP + 0.35388 L-valine + 0.0041583 Zinc => 0.030531 Peptidoglycan polymer (n-1 subunits) + 40.1397 ADP + 0.0041583 apoprotein + Produced biomass + 0.0032906 Cobinamide + 0.0032906 5,6-Dimethylbenzimidazole + 30.9715 proton + 40.1355 hydrogenphosphate + 0.4644 Diphosphate